AGORA2 Salmonella enterica subsp enterica serovar Enteritidis str 543463 40 18: Tryptophan metabolism
Organism: Salmonella enterica subsp enterica serovar Enteritidis str 543463 40 18
9 reactions and 12 genes.

1. Acetyl Coenzyme A C-Acetyltransferase, EC 2.3.1.9
   2 Acetyl-CoA ⇌ Acetoacetyl-CoA + Coenzyme A  (cytosol)
   Genes: (SEEE4018_RS33225 or SEEE4018_RS29305) or (SEEE4018_RS29305 or SEEE4018_RS35915 or SEEE4018_RS33225)

2. anthranilate synthase, EC 4.1.3.27
   chorismate + L-glutamine → anthranilate + L-glutamate + proton + Pyruvate  (cytosol)
   Genes: 984216.3.896_1.peg or 984216.3.897_2_5.peg

3. anthranilate phosphoribosyltransferase, EC 2.4.2.18
   anthranilate + 5-Phospho-alpha-D-ribose 1-diphosphate → Diphosphate + N-(5-Phospho-D-ribosyl)anthranilate  (cytosol)
   Genes: 984216.3.897_2_5.peg

4. phosphoribosylanthranilate isomerase, EC 5.3.1.24
   N-(5-Phospho-D-ribosyl)anthranilate ⇌ 1-(2-Carboxyphenylamino)-1-deoxy-D-ribulose 5-phosphate  (cytosol)
   Genes: 984216.3.898_9_6.peg

5. indole-3-glycerol-phosphate synthase, EC 4.1.1.48
   1-(2-Carboxyphenylamino)-1-deoxy-D-ribulose 5-phosphate + proton → C-(3-Indolyl)-glycerol 3-phosphate + Carbon dioxide + Water  (cytosol)
   Genes: 984216.3.898_9_6.peg

6. tryptophan synthase (indoleglycerol phosphate), EC 4.2.1.20
   C-(3-Indolyl)-glycerol 3-phosphate + L-serine → Glyceraldehyde 3-phosphate + Water + L-tryptophan  (cytosol)
   Genes: 984216.3.899_11.peg or 984216.3.900_10.peg

7. (1S,2R)-1-C-(indol-3-yl)glycerol 3-phosphate, EC 4.2.1.20
   C-(3-Indolyl)-glycerol 3-phosphate ⇌ Glyceraldehyde 3-phosphate + Indole  (cytosol)
   Genes: SEEE4018_RS28890 and SEEE4018_RS28895

8. tryptophan synthase (indole), EC 4.2.1.122, 4.2.1.20
   Indole + L-serine → Water + L-tryptophan  (cytosol)
   Genes: SEEE4018_RS28890 and SEEE4018_RS28895

9. anthranilate synthase 2, EC 4.1.3.27
   chorismate + Ammonium → anthranilate + Water + proton + Pyruvate  (cytosol)
   Genes: SEEE4018_RS28880 and SEEE4018_RS28875

Genes: SEEE4018_RS33225, SEEE4018_RS29305, SEEE4018_RS35915, 984216.3.897_2_5.peg, 984216.3.896_1.peg, SEEE4018_RS28880, SEEE4018_RS28875, 984216.3.898_9_6.peg, 984216.3.899_11.peg, 984216.3.900_10.peg, SEEE4018_RS28890, SEEE4018_RS28895